Lipopolysaccharide biosynthesis in Campylobacter coli 2698
Subsystem of AGORA2 Campylobacter coli 2698, a genome-scale metabolic model of Campylobacter coli 2698, version 2.01. It holds 30 reactions and 16 genes.

1. 3-deoxy-D-manno-octulosonic-acid 8-phosphate synthease, reversible (KDOPSr), EC 2.5.1.55
   D-Arabinose 5-phosphate + H2O + Phosphoenolpyruvate <-> 3-Deoxy-D-manno-octulosonate 8-phosphate + phosphate  (cytosol)
   Genes: CCO117_RS06885

2. 3-deoxy-manno-octulosonate-8-phosphatase (KDOPP), EC 3.1.3.45
   H2O + 3-Deoxy-D-manno-octulosonate 8-phosphate -> 3-Deoxy-D-manno-2-octulosonate + phosphate  (cytosol)
   Genes: CCO117_RS01730 or FOC43_RS04305 [WP_002776387.1]

3. 3-deoxy-manno-octulosonate cytidylyltransferase (KDOCT2), EC 2.7.7.38
   CTP + 3-Deoxy-D-manno-2-octulosonate -> CMP-3-deoxy-D-manno-octulosonate + Diphosphate  (cytosol)
   Genes: WP_002780542.1 or CCO117_RS03445

4. 3-deoxy-D-manno-octulosonic acid transferase (CDOSKT), EC 2.4.99.13
   CMP-3-deoxy-D-manno-octulosonate + KDO-lipid IV(A) <-> CMP + H+ + KDO(2)-lipid IV(A)  (cytosol)

5. Endotoxin Synthesis (lauroyl transferase) (EDTXS1), EC 2.3.1.-
   Dodecanoyl-ACP (n-C12:0ACP) + KDO(2)-lipid IV(A) -> acyl carrier protein + KDO(2)-lipid IV(A) with laurate  (cytosol)
   Genes: CCO117_RS03725

6. Endotoxin Synthesis (myristoyl transferase) (EDTXS2), EC 2.3.1.-
   KDO(2)-lipid IV(A) with laurate + Myristoyl-ACP (n-C14:0ACP) -> acyl carrier protein + KDO(2)-lipid (A)  (cytosol)

7. heptosyltransferase I (LPS core synthesis) (HEPT1), EC 2.4.1.-
   ADP-L-glycero-D-manno-heptose + KDO(2)-lipid (A) -> ADP + H+ + heptosyl-kdo2-lipidA  (cytosol)
   Genes: CCO117_RS03730 or WP_002787741.1

8. heptosyltransferase II (LPS core synthesis) (HEPT2), EC 2.4.1.-
   ADP-L-glycero-D-manno-heptose + heptosyl-kdo2-lipidA -> ADP + H+ + heptosyl-heptosyl-kdo2-lipidA  (cytosol)
   Genes: CCO117_RS03675

9. LPS heptose kinase I (LPS core synthesis) (HEPK1), EC 2.7.1.166
   ATP + heptosyl-heptosyl-kdo2-lipidA -> ADP + H+ + phospho-heptosyl-heptosyl-kdo2-lipidA  (cytosol)

10. heptosyltransferase III (LPS core synthesis) (HEPT3), EC 2.4.1.-
   ADP-L-glycero-D-manno-heptose + phospho-heptosyl-heptosyl-kdo2-lipidA -> ADP + H+ + heptosyl-phospho-heptosyl-heptosyl-kdo2-lipidA  (cytosol)

11. LPS heptose kinase II (LPS core synthesis) (HEPK2), EC 2.7.1.167
   ATP + heptosyl-phospho-heptosyl-heptosyl-kdo2-lipidA -> ADP + H+ + phospho-heptosyl-phospho-heptosyl-heptosyl-kdo2-lipidA  (cytosol)

12. 3-deoxy-D-manno-octulosonic acid transferase III (LPS core biosynthesis) (MOAT3C), EC 2.4.99.12
   CMP-3-deoxy-D-manno-octulosonate + phospho-heptosyl-phospho-heptosyl-heptosyl-kdo2-lipidA -> CMP + H+ + kdo-phospho-heptosyl-phospho-heptosyl-heptosyl-kdo2-lipidA  (cytosol)

13. rhamnosyltransferase I (LPS core biosynthesis) (RHAT1), EC 2.4.1.-
   dTDP-L-rhamnose + kdo-phospho-heptosyl-phospho-heptosyl-heptosyl-kdo2-lipidA -> dTDP + H+ + inner core oligosaccharide lipid A (E coli)  (cytosol)

14. glucosyltransferase I (LPS core synthesis) (GLCTR1), EC 2.4.1.-
   inner core oligosaccharide lipid A (E coli) + UDPglucose -> glucosyl-inner core oligosaccharide lipid A + H+ + UDP  (cytosol)

15. galactosyltransferase I (LPS core synthesis) (GALT1), EC 2.4.1.-
   glucosyl-inner core oligosaccharide lipid A + UDPglucose -> galactosyl-glucosyl-inner core oligosaccharide lipid A + H+ + UDP  (cytosol)

16. glucosyltransferase II (LPS core synthesis) (GLCTR2), EC 2.4.1.-
   galactosyl-glucosyl-inner core oligosaccharide lipid A + UDPglucose -> glucosyl-galactosyl-glucosyl-inner core oligosaccharide lipid A + H+ + UDP  (cytosol)

17. glucosyltransferase III (LPS core synthesis) (GLCTR3), EC 2.4.1.-
   glucosyl-galactosyl-glucosyl-inner core oligosaccharide lipid A + UDPglucose -> glucosyl-glucosyl-galactosyl-glucosyl-inner core oligosaccharide lipid A + H+ + UDP  (cytosol)

18. heptosyltransferase IV (LPS core synthesis) (HEPT4), EC 2.4.1.56
   ADP-L-glycero-D-manno-heptose + glucosyl-glucosyl-galactosyl-glucosyl-inner core oligosaccharide lipid A -> ADP + core oligosaccharide lipid A + H+  (cytosol)

19. 3-deoxy-D-manno-octulosonic acid transferase (MOAT), EC 2.4.99.12
   CMP-3-deoxy-D-manno-octulosonate + 2,3,23-Tetrakis(beta-hydroxymyristoyl)-D-glucosaminyl-1,6-beta-D-glucosamine 1,4-bisphosphate -> CMP + H+ + KDO-lipid IV(A)  (cytosol)

20. sedoheptulose 7-phosphate isomerase (reversible) (S7PIr), EC 5.3.1.-
   Sedoheptulose 7-phosphate <-> D-Glycero-D-manno-heptose 7-phosphate  (cytosol)

21. D-glycero-D-manno-heptose 7-phosphate kinase (GMHEPK), EC 2.7.1.167, 2.7.7.70
   ATP + D-Glycero-D-manno-heptose 7-phosphate -> ADP + D-Glycero-D-manno-heptose 1,7-bisphosphate + H+  (cytosol)

22. D-glycero-D-manno-heptose 1,7-bisphosphate phosphatase (GMHEPPA), EC 3.1.3.82, 3.1.3.83
   D-Glycero-D-manno-heptose 1,7-bisphosphate + H2O -> D-Glycero-D-manno-heptose 1-phosphate + phosphate  (cytosol)
   Genes: CCO117_RS03655

23. D-glycero-D-manno-hepose 1-phosphate adenyltransferase (GMHEPAT), EC 2.7.1.167, 2.7.7.70
   ATP + D-Glycero-D-manno-heptose 1-phosphate + H+ -> ADP-D-glycero-D-manno-heptose + Diphosphate  (cytosol)

24. ADP-D-glycero-D-manno-heptose epimerase (AGMHE), EC 5.1.3.20
   ADP-D-glycero-D-manno-heptose -> ADP-L-glycero-D-manno-heptose  (cytosol)
   Genes: CCO117_RS03660

25. dTDP-4-dehydrorhamnose reductase, reversible (TDPDRRr), EC 1.1.1.133
   dTDP-4-dehydro-6-deoxy-L-mannose(2-) + H+ + NADPH <-> dTDP-L-rhamnose + NADP+  (cytosol)

26. UDP-3-O-acetylglucosamine deacetylase (UHGADA), EC 3.5.1.108
   H2O + UDP-3-O-(3-hydroxytetradecanoyl)-N-acetylglucosamine -> Acetate + UDP-3-O-(3-hydroxytetradecanoyl)-D-glucosamine  (cytosol)
   Genes: WP_002796976.1 or CCO117_RS01300

27. UDP-3-O-(3-hydroxymyristoyl)glucosamine acyltransferase (U23GAAT), EC 2.3.1.191
   (R)-3-Hydroxytetradecanoyl-[acyl-carrier protein] + UDP-3-O-(3-hydroxytetradecanoyl)-D-glucosamine -> acyl carrier protein + H+ + UDP-2,3-bis(3-hydroxytetradecanoyl)glucosamine  (cytosol)
   Genes: CCO117_RS06035

28. Lipid A disaccaride synthase (LPADSS), EC 2.4.1.182
   2,3-Bis(3-hydroxytetradecanoyl)-beta-D-glucosaminyl 1-phosphate + UDP-2,3-bis(3-hydroxytetradecanoyl)glucosamine -> H+ + Lipid A Disaccharide + UDP  (cytosol)
   Genes: CCO117_RS07375 or WP_002778080.1

29. Tetraacyldisaccharide 4kinase (TDSK), EC 2.7.1.130
   ATP + Lipid A Disaccharide -> ADP + H+ + 2,3,23-Tetrakis(beta-hydroxymyristoyl)-D-glucosaminyl-1,6-beta-D-glucosamine 1,4-bisphosphate  (cytosol)

30. UDP-sugar hydrolase (USHD), EC 3.6.1.45
   H2O + UDP-2,3-bis(3-hydroxytetradecanoyl)glucosamine -> 2 H+ + 2,3-Bis(3-hydroxytetradecanoyl)-beta-D-glucosaminyl 1-phosphate + UMP  (cytosol)